One subsystem of SRR9206030.asm1 (Gibbons-Lab/2021_microbiome_course_data), a genome-scale metabolic model of an organism or community that the file does not name: 5 reactions and 4 genes.
The model file names no subsystems; reactions are grouped by the subsystem or pathway that their identifiers have in BiGG, VMH, KEGG or MetaCyc, so a group may be only a fragment of its pathway.

1. Alpha-glucuronidase, de-branching xylan
   H2O + Xylan (4 backbone units, 1 glcur side chain) <=> D-Glucuronate + Xylotetraose  (cytosol)
   Genes: k141_86_109

2. Exo-xylosidase
   3 H2O + Xylotetraose <=> 4 D-Xylose  (cytosol)
   Genes: k141_14_5 or k141_19_36

3. Exo-xylosidase
   2 H2O + Xylotriose <=> 3 D-Xylose  (cytosol)
   Genes: k141_14_5 or k141_19_36

4. Exo-xylosidase
   H2O + Xylobiose <=> 2 D-Xylose  (cytosol)
   Genes: k141_14_5 or k141_19_36

5. Xylanase (endo-acting) (extracellular)
   H2O + Xylan (8 backbone units, 2 glcur side chain) => 2 Xylan (4 backbone units, 1 glcur side chain)  (extracellular space)
   Genes: k141_86_107

Genes: k141_86_109, k141_14_5, k141_19_36, k141_86_107

Subsystem: Xylan Metabolism